Pathway: Metabolic pathways - Streptomyces rapamycinicus (part 9 of 9)
KEGG pathway src01100
Organism: Streptomyces rapamycinicus (Prokaryotes > Bacteria > Actinomycetota > Streptomyces)
Projected from a reference pathway through KEGG orthologs, so not all of it need apply to this organism.

Further reactions
Acyl-[acyl-carrier protein] <=> trans-2,3-Dehydroacyl-[acyl-carrier protein]. Acyl-[acyl-carrier protein] + NADP+ <=> trans-2,3-Dehydroacyl-[acyl-carrier protein] + NADPH + H+ (R01404, EC 1.3.1.104). Catalysed by enoyl-[acyl-carrier protein] reductase III: M271_30645.
5-Methylcytosine <=> Thymine. 5-Methylcytosine + H2O <=> Thymine + Ammonia (R01411, EC 3.5.4.1). Catalysed by cytosine/creatinine deaminase: M271_21770.
2-Dehydro-3-deoxy-D-xylonate <=> 2,5-Dioxopentanoate. 2-Dehydro-3-deoxy-D-xylonate <=> 2,5-Dioxopentanoate + H2O (R09186, EC 4.2.1.141). Catalysed by 2-dehydro-3-deoxy-D-arabinonate dehydratase: M271_45795.
D-Xylose <=> D-Xylulose (R01432, EC 5.3.1.5). Catalysed by xylose isomerase: M271_04900.
D-Xylose <=> Xylitol. Xylitol + Oxygen <=> D-Xylose + Hydrogen peroxide (R07152, EC 1.1.3.41). Catalysed by alditol oxidase: M271_07275.
Cob(I)alamin <=> Cobamide coenzyme. ATP + Cob(I)alamin <=> Triphosphate + Cobamide coenzyme (R01492, EC 2.5.1.17). Catalysed by cob(I)alamin adenosyltransferase: M271_17040; cob(I)alamin adenosyltransferase: M271_36990.
Deoxycytidine <=> dCMP. dCMP + H2O <=> Deoxycytidine + Orthophosphate (R01664, EC 3.1.3.5). Catalysed by 5'-nucleotidase: M271_27320; 5'-nucleotidase: M271_30435.
Pyridoxal <=> Pyridoxine. Pyridoxine + NADP+ <=> Pyridoxal + NADPH + H+ (R01708, EC 1.1.1.65). Catalysed by pyridoxine 4-dehydrogenase: M271_01690, M271_03165, M271_03395, M271_22880.
Pyridoxal <=> Pyridoxamine. Pyridoxamine + H2O + Oxygen <=> Pyridoxal + Ammonia + Hydrogen peroxide (R01710, EC 1.4.3.5). Catalysed by pyridoxamine 5'-phosphate oxidase: M271_20890, M271_28130.
Pyridoxal <=> Pyridoxine. Pyridoxine + Oxygen <=> Pyridoxal + Hydrogen peroxide (R01711, EC 1.4.3.5). Catalysed by pyridoxamine 5'-phosphate oxidase: M271_20890, M271_28130.
(R)-S-Lactoylglutathione <=> (R)-Lactate. (R)-S-Lactoylglutathione + H2O <=> Glutathione + (R)-Lactate (R01736, EC 3.1.2.6). Catalysed by hydroxyacylglutathione hydrolase: M271_10335.
Quinate <=> 3-Dehydroquinate. Quinate + NAD+ <=> 3-Dehydroquinate + NADH + H+ (R01872, EC 1.1.1.24). Catalysed by quinate/shikimate dehydrogenase (NAD+): M271_50395.
D-Glucosamine <=> D-Glucosaminide. D-Glucosamine + D-Glucosaminide <=> D-Glucosaminide + H2O (R01966, EC 3.2.1.165). Catalysed by exo-1,4-beta-D-glucosaminidase: M271_06075.
O-Acetyl-L-homoserine <=> L-Homocysteine. O-Acetyl-L-homoserine + Thiosulfate + Thioredoxin + H+ <=> L-Homocysteine + Sulfite + Thioredoxin disulfide + Acetate (R02026). Catalysed by cystathionine gamma-synthase: M271_19180.
Imidazole-4-acetaldehyde <=> Imidazole-4-acetate. Imidazole-4-acetaldehyde + NAD+ + H2O <=> Imidazole-4-acetate + NADH + H+ (R04065, EC 1.2.1.3). Catalysed by aldehyde dehydrogenase (NAD+): M271_00610, M271_27025, M271_28960, M271_34055, M271_39495, M271_44465, M271_50195.
N-Methylhistamine <=> Methylimidazole acetaldehyde. N-Methylhistamine + H2O + Oxygen <=> Methylimidazole acetaldehyde + Ammonia + Hydrogen peroxide (R04674, EC 1.4.3.4). Catalysed by monoamine oxidase: M271_42250, M271_50520.
Mannitol <=> D-Mannitol 1-phosphate. D-Mannitol 1-phosphate + H2O <=> Mannitol + Orthophosphate (R02167, EC 3.1.3.22). Catalysed by mannitol-1-/sugar-/sorbitol-6-phosphatase: M271_10640, M271_33845.
Nicotinamide-beta-riboside <=> Nicotinamide. Nicotinamide-beta-riboside + Orthophosphate <=> Nicotinamide + alpha-D-Ribose 1-phosphate (R02294, EC 2.4.2.1). Catalysed by purine-nucleoside phosphorylase: M271_28980.
Nicotinamide-beta-riboside <=> Nicotinamide D-ribonucleotide. Nicotinamide D-ribonucleotide + H2O <=> Nicotinamide-beta-riboside + Orthophosphate (R02323, EC 3.1.3.5). Catalysed by 5'-nucleotidase: M271_27320; 5'-nucleotidase: M271_30435.
Nicotinamide D-ribonucleotide <=> NAD+. NAD+ + H2O <=> AMP + Nicotinamide D-ribonucleotide (R00103, EC 3.6.1.22). Catalysed by NAD+ diphosphatase: M271_17990.
Nicotinamide D-ribonucleotide <=> NAD+. ATP + Nicotinamide D-ribonucleotide <=> Diphosphate + NAD+ (R00137, EC 2.7.7.18). Catalysed by nicotinate-nucleotide adenylyltransferase: M271_32305.
Nicotinamide D-ribonucleotide <=> Nicotinate D-ribonucleotide. Nicotinamide D-ribonucleotide + H2O <=> Nicotinate D-ribonucleotide + Ammonia (R02322, EC 3.5.1.42). Catalysed by nicotinamide-nucleotide amidase: M271_15165.
L-Rhamnose <=> L-Rhamnulose (R02437, EC 5.3.1.14). Catalysed by L-rhamnose isomerase / sugar isomerase: M271_09320.
L-Rhamnulose <=> L-Rhamnulose 1-phosphate. ATP + L-Rhamnulose <=> ADP + L-Rhamnulose 1-phosphate (R03014, EC 2.7.1.5). Catalysed by rhamnulokinase: M271_09335.
Deoxycytidine <=> Deoxyuridine. Deoxycytidine + H2O <=> Deoxyuridine + Ammonia (R02485, EC 3.5.4.5). Catalysed by cytidine deaminase: M271_11520, M271_28860.
Deoxyuridine <=> dUMP. ATP + Deoxyuridine <=> ADP + dUMP (R02099, EC 2.7.1.21). Catalysed by thymidine kinase: M271_14780.
Deoxyuridine <=> dUMP. dUMP + H2O <=> Deoxyuridine + Orthophosphate (R02102, EC 3.1.3.5). Catalysed by 5'-nucleotidase: M271_27320; 5'-nucleotidase: M271_30435.
Deoxyuridine <=> Uracil. Deoxyuridine + Orthophosphate <=> Uracil + 2-Deoxy-D-ribose 1-phosphate (R02484, EC 2.4.2.4, 2.4.2.1). Catalysed by thymidine phosphorylase: M271_28865; purine-nucleoside phosphorylase: M271_28980.
beta-D-Fructose 6-phosphate <=> alpha-D-Glucose 6-phosphate. alpha-D-Glucose 6-phosphate <=> beta-D-Fructose 6-phosphate (R02740, EC 5.3.1.9). Catalysed by glucose-6-phosphate isomerase: pgi; glucose-6-phosphate isomerase, archaeal: M271_42445.
2-Deoxy-D-ribose 5-phosphate <=> D-Glyceraldehyde 3-phosphate. 2-Deoxy-D-ribose 5-phosphate <=> D-Glyceraldehyde 3-phosphate + Acetaldehyde (R01066, EC 4.1.2.4). Catalysed by deoxyribose-phosphate aldolase: M271_28965.
2-Deoxy-D-ribose 5-phosphate <=> Deoxyribose. 2-Deoxy-D-ribose 5-phosphate + ADP <=> Deoxyribose + ATP (R02750, EC 2.7.1.15). Catalysed by ribokinase: M271_31440.
3-Oxoacyl-[acyl-carrier protein] <=> (3R)-3-Hydroxyacyl-[acyl-carrier protein]. (3R)-3-Hydroxyacyl-[acyl-carrier protein] + NADP+ <=> 3-Oxoacyl-[acyl-carrier protein] + NADPH + H+ (R02767, EC 1.1.1.100). Catalysed by 3-oxoacyl-[acyl-carrier protein] reductase: M271_00790, M271_01595, M271_04300, M271_06315, M271_12375, M271_20020, M271_27650, M271_30690, M271_30855, M271_31375, M271_36085, M271_37090, M271_37230, M271_39895, M271_40530, M271_42090, M271_43955, M271_44225, M271_44505, M271_45035, M271_46205, M271_48570, M271_49060.
(3R)-3-Hydroxyacyl-[acyl-carrier protein] <=> trans-2,3-Dehydroacyl-[acyl-carrier protein]. (3R)-3-Hydroxyacyl-[acyl-carrier protein] <=> trans-2,3-Dehydroacyl-[acyl-carrier protein] + H2O (R10208, EC 4.2.1.59). Catalysed by 3-hydroxyacyl-[acyl-carrier-protein] dehydratase: M271_27730, M271_27735, M271_30680, M271_30685, M271_43945, M271_43950.
UDP-N-acetylmuramoyl-L-alanine <=> UDP-N-acetylmuramoyl-L-alanyl-D-glutamate. ATP + UDP-N-acetylmuramoyl-L-alanine + D-Glutamate <=> ADP + Orthophosphate + UDP-N-acetylmuramoyl-L-alanyl-D-glutamate (R02783, EC 6.3.2.9). Catalysed by UDP-N-acetylmuramoylalanine--D-glutamate ligase: murD (M271_35930).
UDP-N-acetylmuramoyl-L-alanyl-gamma-D-glutamyl-L-lysine <=> UDPMurNAc(oyl-L-Ala-D-gamma-Glu-L-Lys-D-Ala-D-Ala). ATP + UDP-N-acetylmuramoyl-L-alanyl-gamma-D-glutamyl-L-lysine + D-Alanyl-D-alanine <=> ADP + Orthophosphate + UDPMurNAc(oyl-L-Ala-D-gamma-Glu-L-Lys-D-Ala-D-Ala) (R04573, EC 6.3.2.10). Catalysed by UDP-N-acetylmuramoyl-tripeptide--D-alanyl-D-alanine ligase: M271_35920.
UDPMurNAc(oyl-L-Ala-D-gamma-Glu-L-Lys-D-Ala-D-Ala) <=> MurAc(oyl-L-Ala-D-gamma-Glu-L-Lys-D-Ala-D-Ala)-diphospho-undecaprenol. UDPMurNAc(oyl-L-Ala-D-gamma-Glu-L-Lys-D-Ala-D-Ala) + di-trans,poly-cis-Undecaprenyl phosphate <=> UMP + MurAc(oyl-L-Ala-D-gamma-Glu-L-Lys-D-Ala-D-Ala)-diphospho-undecaprenol (R05629, EC 2.7.8.13). Catalysed by phospho-N-acetylmuramoyl-pentapeptide-transferase: M271_35925.
MurAc(oyl-L-Ala-D-gamma-Glu-L-Lys-D-Ala-D-Ala)-diphospho-undecaprenol <=> Undecaprenyl-diphospho-N-acetylmuramoyl-(N-acetylglucosamine)-L-alanyl-gamma-D-glutamyl-L-lysyl-D-alanyl-D-alanine. MurAc(oyl-L-Ala-D-gamma-Glu-L-Lys-D-Ala-D-Ala)-diphospho-undecaprenol + UDP-N-acetyl-alpha-D-glucosamine <=> Undecaprenyl-diphospho-N-acetylmuramoyl-(N-acetylglucosamine)-L-alanyl-gamma-D-glutamyl-L-lysyl-D-alanyl-D-alanine + UDP (R05662, EC 2.4.1.227). Catalysed by UDP-N-acetylglucosamine--N-acetylmuramyl-(pentapeptide) pyrophosphoryl-undecaprenol N-acetylglucosamine transferase: M271_34005, M271_35940.
Undecaprenyl-diphospho-N-acetylmuramoyl-(N-acetylglucosamine)-L-alanyl-gamma-D-glutamyl-L-lysyl-D-alanyl-D-alanine <=> Undecaprenyl-diphospho-N-acetylmuramoyl-(N-acetylglucosamine)-L-alanyl-D-isoglutaminyl-L-lysyl-D-alanyl-D-alanine. ATP + Undecaprenyl-diphospho-N-acetylmuramoyl-(N-acetylglucosamine)-L-alanyl-gamma-D-glutamyl-L-lysyl-D-alanyl-D-alanine + Ammonia <=> ADP + Orthophosphate + Undecaprenyl-diphospho-N-acetylmuramoyl-(N-acetylglucosamine)-L-alanyl-D-isoglutaminyl-L-lysyl-D-alanyl-D-alanine (R05030, EC 6.3.5.13). Catalysed by lipid II isoglutaminyl synthase (glutamine-hydrolysing): M271_07690; lipid II isoglutaminyl synthase (glutamine-hydrolysing): M271_07685.
XTP <=> Xanthosine 5'-phosphate. XTP + H2O <=> Xanthosine 5'-phosphate + Diphosphate (R02720, EC 3.6.1.66). Catalysed by XTP/dITP diphosphohydrolase: M271_30330.
5-Hydroxyindoleacetaldehyde <=> Serotonin. Serotonin + H2O + Oxygen <=> 5-Hydroxyindoleacetaldehyde + Ammonia + Hydrogen peroxide (R02908, EC 1.4.3.4). Catalysed by monoamine oxidase: M271_42250, M271_50520.
Pantetheine <=> Pantetheine 4'-phosphate. ATP + Pantetheine <=> ADP + Pantetheine 4'-phosphate (R02971, EC 2.7.1.33). Catalysed by type I pantothenate kinase: M271_21260; type III pantothenate kinase: M271_27245.
UDP-N-acetylmuramoyl-L-alanine <=> UDP-N-acetylmuramate. ATP + UDP-N-acetylmuramate + L-Alanine <=> ADP + Orthophosphate + UDP-N-acetylmuramoyl-L-alanine (R03193, EC 6.3.2.8). Catalysed by UDP-N-acetylmuramate--alanine ligase: M271_14145.
O-Acetyl-L-homoserine <=> L-Cystathionine. O-Acetyl-L-homoserine + L-Cysteine <=> L-Cystathionine + Acetate (R03217, EC 2.5.1.48). Catalysed by cystathionine gamma-synthase: M271_19180.
4-Trimethylammoniobutanal <=> 4-Trimethylammoniobutanoate. 4-Trimethylammoniobutanal + NAD+ + H2O <=> 4-Trimethylammoniobutanoate + NADH + H+ (R03283, EC 1.2.1.3). Catalysed by aldehyde dehydrogenase (NAD+): M271_00610, M271_27025, M271_28960, M271_34055, M271_39495, M271_44465, M271_50195.
3-Hydroxyphenylacetate <=> 3,4-Dihydroxyphenylacetate. 3-Hydroxyphenylacetate + Oxygen + NADH + H+ <=> 3,4-Dihydroxyphenylacetate + NAD+ + H2O (R03299, EC 1.14.14.9). Catalysed by flavin reductase (NADH): M271_01535, M271_04295.
2-Carboxy-2,5-dihydro-5-oxofuran-2-acetate <=> 3-Carboxy-cis,cis-muconate (R03307, EC 5.5.1.2). Catalysed by 3-carboxy-cis,cis-muconate cycloisomerase: M271_32875.
3-Carboxy-cis,cis-muconate <=> 3,4-Dihydroxybenzoate. 3,4-Dihydroxybenzoate + Oxygen <=> 3-Carboxy-cis,cis-muconate (R01631, EC 1.13.11.3). Catalysed by protocatechuate 3,4-dioxygenase, alpha subunit: M271_32880; protocatechuate 3,4-dioxygenase, beta subunit: M271_32885.
3-(2,3-Dihydroxyphenyl)propanoate <=> 2-Hydroxy-6-oxonona-2,4-diene-1,9-dioate. 3-(2,3-Dihydroxyphenyl)propanoate + Oxygen <=> 2-Hydroxy-6-oxonona-2,4-diene-1,9-dioate (R04376, EC 1.13.11.16). Catalysed by 2,3-dihydroxyphenylpropionate 1,2-dioxygenase: M271_04215.
2-Carboxy-2,5-dihydro-5-oxofuran-2-acetate <=> 2-Oxo-2,3-dihydrofuran-5-acetate. 2-Carboxy-2,5-dihydro-5-oxofuran-2-acetate <=> 2-Oxo-2,3-dihydrofuran-5-acetate + CO2 (R03470, EC 4.1.1.44). Catalysed by 4-carboxymuconolactone decarboxylase: M271_01250, M271_11670, M271_11675, M271_11970, M271_13120, M271_41155; 3-oxoadipate enol-lactonase / 4-carboxymuconolactone decarboxylase: M271_13485, M271_32870.
2',3'-Cyclic AMP <=> 3'-AMP. 2',3'-Cyclic AMP + H2O <=> 3'-AMP (R03537, EC 3.1.4.16). Catalysed by 2',3'-cyclic-nucleotide 2'-phosphodiesterase / 3'-nucleotidase: M271_36350.
3'-AMP <=> Adenosine. 3'-AMP + H2O <=> Adenosine + Orthophosphate (R01562, EC 3.1.3.6). Catalysed by 2',3'-cyclic-nucleotide 2'-phosphodiesterase / 3'-nucleotidase: M271_36350.
2',3'-Cyclic UMP <=> 3'-UMP. 2',3'-Cyclic UMP + H2O <=> 3'-UMP (R03538, EC 3.1.4.16). Catalysed by 2',3'-cyclic-nucleotide 2'-phosphodiesterase / 3'-nucleotidase: M271_36350.
3'-UMP <=> Uridine. 3'-UMP + H2O <=> Uridine + Orthophosphate (R01877, EC 3.1.3.6). Catalysed by 2',3'-cyclic-nucleotide 2'-phosphodiesterase / 3'-nucleotidase: M271_36350.
Carbamate <=> Carbamoyl phosphate. ATP + Carbamate <=> ADP + Carbamoyl phosphate (R01395, EC 6.3.5.5). Catalysed by carbamoyl-phosphate synthase large subunit: M271_10200; carbamoyl-phosphate synthase small subunit: M271_10205.
D-Allose 6-phosphate <=> D-Allulose 6-phosphate (R09030, EC 5.3.1.6). Catalysed by ribose 5-phosphate isomerase B: M271_08685, M271_13775, M271_32090, M271_41680.
L-Selenocysteine <=> L-Alanine + Hydrogen selenide. L-Selenocysteine + Reduced acceptor <=> Hydrogen selenide + L-Alanine + Acceptor (R03599, EC 4.4.1.16). Catalysed by cysteine desulfurase / selenocysteine lyase: M271_36730.
2-Dehydro-3-deoxy-L-fuconate <=> L-Fuconate. L-Fuconate <=> 2-Dehydro-3-deoxy-L-fuconate + H2O (R03688, EC 4.2.1.68). Catalysed by L-fuconate dehydratase: M271_38400, M271_45785.
Aminoacetone <=> Methylglyoxal. Aminoacetone + H2O + Oxygen <=> Methylglyoxal + Ammonia + Hydrogen peroxide (R02529, EC 1.4.3.21, 1.4.3.4). Catalysed by monoamine oxidase: M271_42250, M271_50520; primary-amine oxidase: M271_14090, M271_46705.
Phylloquinone <=> Phylloquinol. Phylloquinone + NADH + H+ <=> Phylloquinol + NAD+ (R03816, EC 1.6.5.2). Catalysed by NAD(P)H dehydrogenase (quinone): M271_22870; NAD(P)H dehydrogenase (quinone): M271_01935, M271_02975, M271_49545; NAD(P)H dehydrogenase (quinone): M271_11740, M271_13310, M271_22000.
Glutaminyl-tRNA <=> L-Glutamyl-tRNA(Gln). Glutaminyl-tRNA + L-Glutamate + Orthophosphate + ADP <=> L-Glutamyl-tRNA(Gln) + L-Glutamine + ATP + H2O (R03905, EC 6.3.5.7). Catalysed by aspartyl-tRNA(Asn)/glutamyl-tRNA(Gln) amidotransferase subunit A: M271_16265, M271_30760, M271_41200, M271_47965, M271_48540; aspartyl-tRNA(Asn)/glutamyl-tRNA(Gln) amidotransferase subunit B: M271_16255; aspartyl-tRNA(Asn)/glutamyl-tRNA(Gln) amidotransferase subunit C: M271_16270.
2',3'-Cyclic CMP <=> 3'-CMP. 2',3'-Cyclic CMP + H2O <=> 3'-CMP (R03929, EC 3.1.4.16). Catalysed by 2',3'-cyclic-nucleotide 2'-phosphodiesterase / 3'-nucleotidase: M271_36350.
3'-CMP <=> Cytidine. 3'-CMP + H2O <=> Cytidine + Orthophosphate (R02370, EC 3.1.3.6). Catalysed by 2',3'-cyclic-nucleotide 2'-phosphodiesterase / 3'-nucleotidase: M271_36350.
2-Hydroxyglutarate <=> 2-Hydroxyglutaryl-CoA. Acetyl-CoA + 2-Hydroxyglutarate <=> Acetate + 2-Hydroxyglutaryl-CoA (R04000, EC 2.8.3.12). Catalysed by glutaconate CoA-transferase, subunit A: M271_32900; glutaconate CoA-transferase, subunit B: M271_32895.
3-Hydroxyisovaleryl-CoA <=> 3-Methylcrotonyl-CoA. 3-Hydroxyisovaleryl-CoA <=> 3-Methylcrotonyl-CoA + H2O (R04137, EC 4.2.1.17). Catalysed by enoyl-CoA hydratase: M271_16510; 3-hydroxyacyl-CoA dehydrogenase / enoyl-CoA hydratase / 3-hydroxybutyryl-CoA epimerase: M271_11395.
Globoside <=> alpha-D-Galactosyl-(1->4)-beta-D-galactosyl-(1->4)-beta-D-glucosyl-(1<->1)-ceramide. alpha-D-Galactosyl-(1->4)-beta-D-galactosyl-(1->4)-beta-D-glucosyl-(1<->1)-ceramide + N-Acetyl-D-galactosamine <=> Globoside + H2O (R04184, EC 3.2.1.52). Catalysed by hexosaminidase: M271_28635, M271_30095, M271_31135.
alpha-D-Galactosyl-(1->4)-beta-D-galactosyl-(1->4)-beta-D-glucosyl-(1<->1)-ceramide <=> Lactosylceramide. alpha-D-Galactosyl-(1->4)-beta-D-galactosyl-(1->4)-beta-D-glucosyl-(1<->1)-ceramide + H2O <=> D-Galactose + Lactosylceramide (R03618, EC 3.2.1.22). Catalysed by alpha-galactosidase: M271_08745; alpha-galactosidase: M271_02455, M271_03605, M271_06760, M271_11125, M271_14475, M271_14495, M271_43050.
(2S,3S)-3-Hydroxy-2-methylbutanoyl-CoA <=> 2-Methylacetoacetyl-CoA. (2S,3S)-3-Hydroxy-2-methylbutanoyl-CoA + NAD+ <=> 2-Methylacetoacetyl-CoA + NADH + H+ (R04203, EC 1.1.1.35). Catalysed by 3-hydroxyacyl-CoA dehydrogenase / enoyl-CoA hydratase / 3-hydroxybutyryl-CoA epimerase: M271_11395.
(2S,3S)-3-Hydroxy-2-methylbutanoyl-CoA <=> 2-Methylbut-2-enoyl-CoA. (2S,3S)-3-Hydroxy-2-methylbutanoyl-CoA <=> 2-Methylbut-2-enoyl-CoA + H2O (R04204, EC 4.2.1.17). Catalysed by enoyl-CoA hydratase: M271_16510; 3-hydroxyacyl-CoA dehydrogenase / enoyl-CoA hydratase / 3-hydroxybutyryl-CoA epimerase: M271_11395.
2-Methylbut-2-enoyl-CoA <=> (S)-2-Methylbutanoyl-CoA. (S)-2-Methylbutanoyl-CoA + Acceptor <=> 2-Methylbut-2-enoyl-CoA + Reduced acceptor (R03172, EC 1.3.8.5, 1.3.8.7). Catalysed by acyl-CoA dehydrogenase: M271_00470, M271_00545, M271_08565, M271_08620, M271_12390, M271_38095, M271_44200, M271_48400, M271_49665; short-chain 2-methylacyl-CoA dehydrogenase: M271_31140.
2-Pyrone-4,6-dicarboxylate <=> (1E)-4-Oxobut-1-ene-1,2,4-tricarboxylate. 2-Pyrone-4,6-dicarboxylate + H2O <=> (1E)-4-Oxobut-1-ene-1,2,4-tricarboxylate (R04277, EC 3.1.1.57). Catalysed by 2-pyrone-4,6-dicarboxylate lactonase: M271_28945.
(1E)-4-Oxobut-1-ene-1,2,4-tricarboxylate <=> (1E,3E)-4-Hydroxybuta-1,3-diene-1,2,4-tricarboxylate (R07839, EC 5.3.2.8). Catalysed by 4-oxalomesaconate tautomerase: M271_45995.
4-Hydroxyphenylethanol <=> 4-Hydroxyphenylacetaldehyde. 4-Hydroxyphenylethanol + NAD+ <=> 4-Hydroxyphenylacetaldehyde + NADH + H+ (R04304, EC 1.1.1.90). Catalysed by aryl-alcohol dehydrogenase: M271_02160.
O-1-Alk-1-enyl-2-acyl-sn-glycero-3-phosphoethanolamine <=> 1-Alkenyl-2-acylglycerol. O-1-Alk-1-enyl-2-acyl-sn-glycero-3-phosphoethanolamine + H2O <=> 1-Alkenyl-2-acylglycerol + Ethanolamine phosphate (R07381, EC 3.1.4.3). Catalysed by phospholipase C: M271_29405, M271_30790, M271_47650.
4-Carboxy-4-hydroxy-2-oxoadipate <=> (1E)-4-Oxobut-1-ene-1,2,4-tricarboxylate. 4-Carboxy-4-hydroxy-2-oxoadipate <=> (1E)-4-Oxobut-1-ene-1,2,4-tricarboxylate + H2O (R04478, EC 4.2.1.83). Catalysed by 4-oxalmesaconate hydratase: M271_28950.
N-Acetyl-D-galactosaminyl-(N-acetylneuraminyl)-D-galactosyl-D-glucosylceramide <=> GM3. N-Acetyl-D-galactosaminyl-(N-acetylneuraminyl)-D-galactosyl-D-glucosylceramide + H2O <=> GM3 + N-Acetyl-D-galactosamine (R04586, EC 3.2.1.52). Catalysed by hexosaminidase: M271_28635, M271_30095, M271_31135.
GM3 <=> Lactosylceramide. Lactosylceramide + N-Acetylneuraminate <=> GM3 + H2O (R03491, EC 3.2.1.18). Catalysed by sialidase-1: M271_12730, M271_35050.
Cortolone <=> Tetrahydrocortisone. Cortolone + NAD+ <=> Tetrahydrocortisone + NADH + H+ (R04831, EC 1.1.1.53). Catalysed by 3alpha(or 20beta)-hydroxysteroid dehydrogenase: M271_08610, M271_12330, M271_20795, M271_44275, M271_44440.
Cortol <=> Urocortisol. Cortol + NAD+ <=> Urocortisol + NADH + H+ (R04834, EC 1.1.1.53). Catalysed by 3alpha(or 20beta)-hydroxysteroid dehydrogenase: M271_08610, M271_12330, M271_20795, M271_44275, M271_44440.
Pregnanediol <=> Pregnanolone. Pregnanediol + NAD+ <=> Pregnanolone + NADH + H+ (R04847, EC 1.1.1.53). Catalysed by 3alpha(or 20beta)-hydroxysteroid dehydrogenase: M271_08610, M271_12330, M271_20795, M271_44275, M271_44440.
3-(3-Hydroxyphenyl)propanoic acid <=> 3-(2,3-Dihydroxyphenyl)propanoate. 3-(3-Hydroxyphenyl)propanoic acid + Oxygen + NADH + H+ <=> 3-(2,3-Dihydroxyphenyl)propanoate + H2O + NAD+ (R06786, EC 1.14.13.127). Catalysed by 3-(3-hydroxy-phenyl)propionate hydroxylase: M271_00805, M271_05905, M271_39040.
Phenylpropanoate <=> cis-3-(Carboxy-ethyl)-3,5-cyclo-hexadiene-1,2-diol. Phenylpropanoate + Oxygen + NADH + H+ <=> cis-3-(Carboxy-ethyl)-3,5-cyclo-hexadiene-1,2-diol + NAD+ (R06782, EC 1.14.12.19). Catalysed by 3-phenylpropionate/trans-cinnamate dioxygenase ferredoxin reductase component: M271_33065, M271_35825, M271_43615; 3-phenylpropionate/trans-cinnamate dioxygenase ferredoxin component: M271_36720.
5-Hydroxyindoleacetaldehyde <=> 5-Hydroxyindoleacetate. 5-Hydroxyindoleacetaldehyde + NAD+ + H2O <=> 5-Hydroxyindoleacetate + H+ + NADH (R04903, EC 1.2.1.3). Catalysed by aldehyde dehydrogenase (NAD+): M271_00610, M271_27025, M271_28960, M271_34055, M271_39495, M271_44465, M271_50195.
5-Hydroxykynurenamine <=> 4,6-Dihydroxyquinoline. 5-Hydroxykynurenamine + H2O + Oxygen <=> 4,6-Dihydroxyquinoline + Ammonia + Hydrogen peroxide + H2O (R04908, EC 1.4.3.4). Catalysed by monoamine oxidase: M271_42250, M271_50520.
5-Hydroxykynurenamine <=> 5-Hydroxykynurenine. 5-Hydroxykynurenamine + CO2 <=> 5-Hydroxykynurenine (R04909, EC 4.1.1.28). Catalysed by aromatic-L-amino-acid/L-tryptophan decarboxylase: M271_49585.
Se-Methyl-L-selenocysteine <=> Methaneselenol. Se-Methyl-L-selenocysteine + H2O <=> Pyruvate + Ammonia + Methaneselenol (R09366, EC 4.4.1.1). Catalysed by cystathionine gamma-lyase: M271_25375.
L-Selenocysteine <=> L-Selenocystathionine. O-Phosphorylhomoserine + L-Selenocysteine <=> L-Selenocystathionine + Orthophosphate (R04944, EC 2.5.1.48). Catalysed by cystathionine gamma-synthase: M271_19180.
L-Selenocystathionine <=> Selenohomocysteine. L-Selenocystathionine + H2O <=> Selenohomocysteine + Ammonia + Pyruvate (R04941, EC 4.4.1.13). Catalysed by cysteine-S-conjugate beta-lyase: M271_03380, M271_08320.
Selenohomocysteine <=> L-Selenomethionine. Selenohomocysteine + 5-Methyltetrahydropteroyltri-L-glutamate <=> L-Selenomethionine + Tetrahydropteroyltri-L-glutamate (R09365, EC 2.1.1.13, 2.1.1.14). Catalysed by 5-methyltetrahydrofolate--homocysteine methyltransferase: M271_38475; 5-methyltetrahydropteroyltriglutamate--homocysteine methyltransferase: M271_42500.
L-Selenomethionine <=> Methaneselenol. L-Selenomethionine + H2O <=> Methaneselenol + Ammonia + 2-Oxobutanoate (R04770, EC 4.4.1.1). Catalysed by cystathionine gamma-lyase: M271_25375.
L-Selenomethionine <=> Selenomethionyl-tRNA(Met). ATP + L-Selenomethionine + tRNA(Met) <=> AMP + Diphosphate + Selenomethionyl-tRNA(Met) (R04773, EC 6.1.1.10). Catalysed by methionyl-tRNA synthetase: M271_24710.
L-Selenocysteine <=> L-Selenocystathionine. O-Succinyl-L-homoserine + L-Selenocysteine <=> L-Selenocystathionine + Succinate (R04946, EC 2.5.1.48). Catalysed by cystathionine gamma-synthase: M271_19180.
GA2 <=> Lactosylceramide. GA2 + H2O <=> Lactosylceramide + N-Acetyl-D-galactosamine (R03492, EC 3.2.1.52). Catalysed by hexosaminidase: M271_28635, M271_30095, M271_31135.
2',3'-Cyclic GMP <=> Guanosine 3'-phosphate. 2',3'-Cyclic GMP + H2O <=> Guanosine 3'-phosphate (R05135, EC 3.1.4.16). Catalysed by 2',3'-cyclic-nucleotide 2'-phosphodiesterase / 3'-nucleotidase: M271_36350.
Guanosine 3'-phosphate <=> Guanosine. Guanosine 3'-phosphate + H2O <=> Guanosine + Orthophosphate (R02148, EC 3.1.3.6). Catalysed by 2',3'-cyclic-nucleotide 2'-phosphodiesterase / 3'-nucleotidase: M271_36350.
trans-3-Chloroacrylic acid <=> trans-3-Chloroallyl aldehyde. trans-3-Chloroallyl aldehyde + H2O <=> trans-3-Chloroacrylic acid + 2 H+ (R05237, EC 1.2.1.3). Catalysed by aldehyde dehydrogenase (NAD+): M271_00610, M271_27025, M271_28960, M271_34055, M271_39495, M271_44465, M271_50195.
trans-3-Chloroallyl aldehyde <=> trans-3-Chloro-2-propene-1-ol. trans-3-Chloro-2-propene-1-ol + NAD+ <=> trans-3-Chloroallyl aldehyde + NADH + H+ (R05233, EC 1.1.1.1). Catalysed by S-(hydroxymethyl)glutathione dehydrogenase / alcohol dehydrogenase: M271_34150; alcohol dehydrogenase, propanol-preferring: M271_00620, M271_06815, M271_08605, M271_31745, M271_42320.
cis-3-Chloroacrylic acid <=> cis-3-Chloroallyl aldehyde. cis-3-Chloroallyl aldehyde + H2O <=> cis-3-Chloroacrylic acid + 2 H+ (R05238, EC 1.2.1.3). Catalysed by aldehyde dehydrogenase (NAD+): M271_00610, M271_27025, M271_28960, M271_34055, M271_39495, M271_44465, M271_50195.
cis-3-Chloroallyl aldehyde <=> cis-3-Chloro-2-propene-1-ol. cis-3-Chloro-2-propene-1-ol + NAD+ <=> cis-3-Chloroallyl aldehyde + NADH + H+ (R05234, EC 1.1.1.1). Catalysed by S-(hydroxymethyl)glutathione dehydrogenase / alcohol dehydrogenase: M271_34150; alcohol dehydrogenase, propanol-preferring: M271_00620, M271_06815, M271_08605, M271_31745, M271_42320.
Chloroacetic acid <=> Chloroacetaldehyde. Chloroacetaldehyde + NAD+ + H2O <=> Chloroacetic acid + NADH + H+ (R05286, EC 1.2.1.3). Catalysed by aldehyde dehydrogenase (NAD+): M271_00610, M271_27025, M271_28960, M271_34055, M271_39495, M271_44465, M271_50195.
Chloroacetic acid <=> Glycolate. Chloroacetic acid + H2O <=> Glycolate + Hydrochloric acid (R05287, EC 3.8.1.2, 3.8.1.3). Catalysed by 2-haloacid dehalogenase: M271_22445, M271_32590, M271_46255, M271_47580; haloacetate dehalogenase: M271_21155, M271_34810.
Adipate semialdehyde <=> Adipate. Adipate semialdehyde + NADP+ + H2O <=> Adipate + NADPH + H+ (R05099, EC 1.2.1.4). Catalysed by NADP-dependent aldehyde dehydrogenase: M271_36920, M271_42100.
Adipyl-CoA <=> 5-Carboxy-2-pentenoyl-CoA. Adipyl-CoA + FAD <=> 5-Carboxy-2-pentenoyl-CoA + FADH2 (R06943, EC 1.3.99.-). Catalysed by acyl-CoA dehydrogenase: M271_50575.
2-Chloromaleylacetate <=> 2-Maleylacetate. 2-Chloromaleylacetate + NADH <=> 2-Maleylacetate + NAD+ + Cl- (R05355, EC 1.3.1.32). Catalysed by maleylacetate reductase: M271_03110, M271_39990.
D-Galactarate <=> 5-Dehydro-4-deoxy-D-glucarate. D-Galactarate <=> 5-Dehydro-4-deoxy-D-glucarate + H2O (R05608, EC 4.2.1.42). Catalysed by L-talarate/galactarate dehydratase: M271_46835.
Cobalt-precorrin 3 <=> Cobalt-precorrin 4. Cobalt-precorrin 3 + S-Adenosyl-L-methionine <=> Cobalt-precorrin 4 + S-Adenosyl-L-homocysteine (R05809, EC 2.1.1.131). Catalysed by precorrin-2 C20-methyltransferase / precorrin-3B C17-methyltransferase: M271_06570.
L-Allothreonine <=> Glycine. L-Allothreonine <=> Glycine + Acetaldehyde (R06171, EC 4.1.2.48). Catalysed by threonine aldolase: M271_42980.
(R,R)-Tartaric acid <=> 2-Hydroxy-3-oxosuccinate. (R,R)-Tartaric acid + NAD+ <=> 2-Hydroxy-3-oxosuccinate + NADH + H+ (R06180, EC 1.1.1.93). Catalysed by tartrate dehydrogenase/decarboxylase / D-malate dehydrogenase: M271_34800, M271_48535.
D-Arabitol <=> D-Xylulose. D-Arabitol + NADP+ <=> D-Xylulose + NADPH + H+ (R07143, EC 1.1.1.287). Catalysed by D-arabinitol dehydrogenase (NADP+): M271_42350.
D-Arabitol <=> D-Ribulose. D-Arabitol + NADP+ <=> D-Ribulose + NADPH + H+ (R07144, EC 1.1.1.287). Catalysed by D-arabinitol dehydrogenase (NADP+): M271_42350.
(R)-Lipoate <=> Lipoyl-AMP. ATP + (R)-Lipoate <=> Diphosphate + Lipoyl-AMP (R07770, EC 6.3.1.20). Catalysed by lipoate---protein ligase: M271_45730.
3-Fluoro-cis,cis-muconate <=> 4-Fluoromuconolactone (R08116, EC 5.5.1.1). Catalysed by muconate cycloisomerase: M271_46885.
FADH2 <=> FAD. FADH2 + NAD+ <=> FAD + NADH + H+ (R09748, EC 1.5.1.36). Catalysed by flavin reductase (NADH): M271_01535, M271_04295.
Reduced riboflavin <=> Riboflavin. Reduced riboflavin + NAD+ <=> Riboflavin + NADH + H+ (R09750, EC 1.5.1.36). Catalysed by flavin reductase (NADH): M271_01535, M271_04295.
1D-chiro-Inositol <=> 1-Keto-D-chiro-inositol. 1D-chiro-Inositol + NAD+ <=> 1-Keto-D-chiro-inositol + NADH + H+ (R09951, EC 1.1.1.369). Catalysed by myo-inositol 2-dehydrogenase / D-chiro-inositol 1-dehydrogenase: M271_04515, M271_31495, M271_45885, M271_47880.
Linamarin <=> Acetone cyanohydrin. Linamarin + H2O <=> Acetone cyanohydrin + beta-D-Glucose (R10040, EC 3.2.1.21). Catalysed by beta-glucosidase: M271_06030, M271_08975, M271_15525, M271_33345, M271_46530; beta-glucosidase: M271_06110, M271_30940.
2-Furoate <=> 2-Furoyl-CoA. ATP + 2-Furoate + CoA <=> AMP + Diphosphate + 2-Furoyl-CoA (R02986, EC 6.2.1.31). Catalysed by 2-furoate---CoA ligase: M271_02675.
2-Furoyl-CoA <=> S-(5-Hydroxy-2-furoyl)-CoA. 2-Furoyl-CoA + Acceptor + H2O <=> S-(5-Hydroxy-2-furoyl)-CoA + Reduced acceptor (R02987, EC 1.3.99.8). Catalysed by 2-furoyl-CoA dehydrogenase large subunit: M271_02670; 2-furoyl-CoA dehydrogenase FAD binding subunit: M271_02660.
Propan-2-ol <=> Acetone. Propan-2-ol + NAD+ <=> Acetone + NADH + H+ (R10703, EC 1.1.1.-). Catalysed by alcohol dehydrogenase: M271_07300; NAD+-dependent secondary alcohol dehydrogenase Adh1: M271_35270.
(S)-2-Aminobutanoate <=> 2-Oxobutanoate. (S)-2-Aminobutanoate + 2-Oxoglutarate <=> 2-Oxobutanoate + L-Glutamate (R10991, EC 2.6.1.42). Catalysed by branched-chain amino acid aminotransferase: M271_10540, M271_16105.
(S)-2-Aminobutanoate <=> gamma-L-Glutamyl-L-2-aminobutyrate. ATP + L-Glutamate + (S)-2-Aminobutanoate <=> ADP + Orthophosphate + gamma-L-Glutamyl-L-2-aminobutyrate (R10993, EC 6.3.2.2). Catalysed by glutamate---cysteine ligase: M271_04960.
gamma-L-Glutamyl-L-2-aminobutyrate <=> Ophthalmate. ATP + gamma-L-Glutamyl-L-2-aminobutyrate + Glycine <=> ADP + Orthophosphate + Ophthalmate (R10994, EC 6.3.2.3). Catalysed by glutathione synthase: M271_13130.
(R)-Lipoate <=> Enzyme N6-(lipoyl)lysine. ATP + (R)-Lipoate + [Lipoyl-carrier protein]-L-lysine <=> Protein N6-(lipoyl)lysine + AMP + Diphosphate (R11143, EC 6.3.1.20). Catalysed by lipoate---protein ligase: M271_45730.
(R)-Lipoate <=> Lipoylprotein. ATP + (R)-Lipoate + Glycine cleavage system H <=> Lipoylprotein + AMP + Diphosphate (R12433, EC 6.3.1.20). Catalysed by lipoate---protein ligase: M271_45730.
Dihydrolipoate <=> Dihydrolipoyl-AMP. ATP + Dihydrolipoate <=> Dihydrolipoyl-AMP + Diphosphate (R12434). Catalysed by lipoate---protein ligase: M271_45730.
Daidzin <=> Daidzein. Daidzin + H2O <=> Daidzein + beta-D-Glucose (R13051, EC 3.2.1.21). Catalysed by beta-glucosidase: M271_06030, M271_08975, M271_15525, M271_33345, M271_46530; beta-glucosidase: M271_06110, M271_30940.
2-Aminoethylphosphonate <=> Phosphonoacetaldehyde. 2-Aminoethylphosphonate + Oxygen + H2O <=> Phosphonoacetaldehyde + Ammonia + Hydrogen peroxide (R13389, EC 1.5.3.27). Catalysed by 2-(methylaminoethyl)phosphonate oxidase: M271_42565.
D-Cysteate <=> Pyruvate. D-Cysteate + H2O <=> Pyruvate + HSO3- + Ammonia (R13759). Catalysed by L-cysteate sulfo-lyase: M271_04440.
Acyl-[acyl-carrier protein] + Malonyl-[acyl-carrier protein] <=> 3-Oxoacyl-[acyl-carrier protein] + CO2 + Acyl-carrier protein (R02768, EC 2.3.1.179). Catalysed by 3-oxoacyl-[acyl-carrier-protein] synthase II: M271_02945, M271_04700, M271_05590, M271_09735, M271_27615, M271_27625, M271_27640, M271_30615, M271_30620, M271_30625, M271_30635, M271_30640, M271_33365, M271_40505, M271_43895, M271_43905, M271_43935, M271_49090.

Other genes on the map
M271_19650: stearoyl-CoA 9-desaturase [K00507; EC 1.14.19.1]
M271_05600: hypothetical protein [K01822; EC 5.3.3.1]
M271_05605: hypothetical protein [K01822; EC 5.3.3.1]
M271_17080: F0F1 ATP synthase subunit alpha [K02111; EC 7.1.2.2, 7.2.2.1]
M271_17070: ATP synthase subunit beta [K02112; EC 7.1.2.2, 7.2.2.1]
M271_17065: F0F1 ATP synthase subunit epsilon [K02114]
M271_17075: F0F1 ATP synthase subunit gamma [K02115]
M271_06230: cytochrome C oxidase subunit I [K02274; EC 7.1.1.9]
M271_31775: cytochrome C oxidase subunit I [K02274; EC 7.1.1.9]
M271_35590: cytochrome C oxidase subunit I [K02274; EC 7.1.1.9]
M271_37550: cytochrome C oxidase subunit I [K02274; EC 7.1.1.9]
M271_35585: cytochrome C oxidase subunit II [K02275; EC 7.1.1.9]
M271_35610: cytochrome B [K02276; EC 7.1.1.9]
M271_41365: fucose binding protein [K02431; EC 5.1.3.29]
M271_35910: cell division protein [K03587; EC 3.4.16.4]
M271_05745: FAD-dependent pyridine nucleotide-disulfide oxidoreductase [K03885; EC 1.6.5.9]
M271_06395: NADH dehydrogenase [K03885; EC 1.6.5.9]
M271_23035: NADH dehydrogenase [K03885; EC 1.6.5.9]
M271_29195: NADH dehydrogenase [K03885; EC 1.6.5.9]
M271_49615: NADH dehydrogenase [K03885; EC 1.6.5.9]
M271_35615: cystathionine beta-lyase [K03889; EC 7.1.1.8]
M271_35620: ubiquinol-cytochrome C reductase [K03890; EC 7.1.1.8]
M271_30935: menaquinol-cytochrome C reductase cytochrome b subunit [K03891; EC 7.1.1.8]
M271_35625: menaquinol-cytochrome C reductase cytochrome b subunit [K03891; EC 7.1.1.8]
M271_06220: glycosyl transferase [K05366; EC 2.4.99.28, 3.4.16.4]
M271_18785: penicillin-binding protein [K05366; EC 2.4.99.28, 3.4.16.4]
M271_32215: penicillin-binding protein 2 [K05515; EC 3.4.16.4]
M271_20710: hypothetical protein [K07258; EC 3.4.16.4]
M271_22420: D-alanyl-D-alanine carboxypeptidase [K07258; EC 3.4.16.4]
M271_28590: hypothetical protein [K07258; EC 3.4.16.4]
M271_42795: D-alanyl-D-alanine carboxypeptidase [K07258; EC 3.4.16.4]
M271_44950: D-alanyl-D-alanine carboxypeptidase [K07258; EC 3.4.16.4]
M271_27095: hypothetical protein [K07259; EC 3.4.16.4, 3.4.21.-]
M271_29945: peptidase S13 [K07259; EC 3.4.16.4, 3.4.21.-]
M271_42785: peptidase S13 [K07259; EC 3.4.16.4, 3.4.21.-]
M271_02295: lysine\/ornithine N-monooxygenase [K10531; EC 1.14.13.195, 1.14.13.196]
M271_36280: hypothetical protein [K14340; EC 2.4.1.-]
M271_11595: hypothetical protein [K19200]
M271_09870: hypothetical protein [K21297; EC 1.5.1.36]
M271_35595: cytochrome C oxidase subunit IV [K27109; EC 7.1.1.9]

Modules complete in this genome
Valine/isoleucine biosynthesis, pyruvate => valine / 2-oxobutanoate => isoleucine (M00019)
Serine biosynthesis, glycerate-3P => serine (M00020)
GABA (gamma-Aminobutyrate) shunt (M00027)
Riboflavin biosynthesis, plants and bacteria, GTP => riboflavin/FMN/FAD (M00125)
C10-C20 isoprenoid biosynthesis, bacteria (M00364)
C10-C20 isoprenoid biosynthesis, archaea (M00365)
Ornithine biosynthesis, glutamate => ornithine (M00028)
Methionine degradation (M00035)
De novo purine biosynthesis, PRPP + glutamine => IMP (M00048)
Adenine ribonucleotide biosynthesis, IMP => ADP,ATP (M00049)
Guanine ribonucleotide biosynthesis, IMP => GDP,GTP (M00050)
Pyrimidine ribonucleotide biosynthesis, UMP => UDP/UTP,CDP/CTP (M00052)
Ectoine biosynthesis, aspartate => ectoine (M00033)
Deoxyribonucleotide biosynthesis, ADP/GDP/CDP/UDP => dATP/dGTP/dCTP/dUTP (M00053)
beta-Oxidation, acyl-CoA synthesis (M00086)
Cysteine biosynthesis, homocysteine + serine => cysteine (M00338)
Succinate dehydrogenase, prokaryotes (M00149)
Citrate cycle, first carbon oxidation, oxaloacetate => 2-oxoglutarate (M00010)
Citrate cycle, second carbon oxidation, 2-oxoglutarate => oxaloacetate (M00011)
Glycolysis, core module involving three-carbon compounds (M00002)
Gluconeogenesis, oxaloacetate => fructose-6P (M00003)
Pentose phosphate pathway (Pentose phosphate cycle) (M00004)
PRPP biosynthesis, ribose-5P => PRPP (M00005)
Pentose phosphate pathway, oxidative phase, glucose-6P => ribulose-5P (M00006)
Glycolysis (Embden-Meyerhof pathway), glucose => pyruvate (M00001)
NAD biosynthesis, aspartate => quinolinate => NAD (M00115)
Glutathione biosynthesis, glutamate => glutathione (M00118)
Pentose phosphate pathway, non-oxidative phase, fructose-6P => ribose-5P (M00007)
Citrate cycle (TCA cycle, Krebs cycle) (M00009)
Proline biosynthesis, glutamate => proline (M00015)
Lysine biosynthesis, succinyl-DAP pathway, aspartate => lysine (M00016)
Threonine biosynthesis, aspartate => homoserine => threonine (M00018)
Coenzyme A biosynthesis, pantothenate => CoA (M00120)
Cobalamin biosynthesis, cobyrinate a,c-diamide => cobalamin (M00122)
C5 isoprenoid biosynthesis, non-mevalonate pathway (M00096)
Lycopene biosynthesis, geranylgeranyl-PP => lycopene (M00097)
Assimilatory sulfate reduction, sulfate => H2S (M00176)
Trans-cinnamate degradation, trans-cinnamate => acetyl-CoA (M00545)
Purine degradation, xanthine => urea (M00546)
Cytochrome bc1 complex respiratory unit (M00151)
Cytochrome c oxidase, prokaryotes (M00155)
Betaine biosynthesis, choline => betaine (M00555)
Glycine cleavage system (M00621)
Galactose degradation, Leloir pathway, galactose => alpha-D-glucose-1P (M00632)
UDP-Gal biosynthesis, Gal => UDP-Gal (M00554)
Isoleucine biosynthesis, threonine => 2-oxobutanoate => isoleucine (M00570)
F-type ATPase, prokaryotes and chloroplasts (M00157)
Phosphate acetyltransferase-acetate kinase pathway, acetyl-CoA => acetate (M00579)
Leucine biosynthesis, 2-oxoisovalerate => 2-oxoisocaproate (M00432)
Fatty acid biosynthesis, elongation (M00083)
CAM (Crassulacean acid metabolism), dark (M00168)
Pyruvate oxidation, pyruvate => acetyl-CoA (M00307)
beta-Oxidation (M00087)
Phosphatidylcholine (PC) biosynthesis, PE => PC (M00091)
Phosphatidylethanolamine (PE) biosynthesis, PA => PS => PE (M00093)
Arginine biosynthesis, ornithine => arginine (M00844)
Siroheme biosynthesis, glutamyl-tRNA => siroheme (M00846)
Lipoic acid biosynthesis, plants and bacteria, octanoyl-ACP => dihydrolipoyl-E2/H (M00881)
Pyrimidine deoxyribonucleotide biosynthesis, UDP => dTTP (M00938)
Proline degradation, proline => glutamate (M00970)
Proline metabolism (M00972)
Lysine degradation, bacteria, L-lysine => glutarate => succinate/acetyl-CoA (M00957)
Heme biosynthesis, bacteria, glutamyl-tRNA => coproporphyrin III => heme (M00926)
UDP-GlcNAc biosynthesis, prokaryotes, Fru-6P => UDP-GlcNAc (M00909)
Adenine ribonucleotide degradation, AMP => Urate (M00958)
Pyridoxal phosphate biosynthesis, R5P + glyceraldehyde-3P + glutamine => pyridoxal-P (M00916)
Menaquinone biosynthesis, futalosine pathway (M00930)
Cyclooctatin biosynthesis, dimethylallyl-PP + isopentenyl-PP => cyclooctatin (M00921)
UDP-MurNAc biosynthesis, Fru-6P => UDP-MurNAc (M00995)
Ornithine-ammonia cycle (M00978)
GDP-Man biosynthesis, Fru-6P => GDP-Man (M01000)
